ModelinRefCondition_4h2oglt_c (bgoli/cbmpy-dev): Nitrogen metabolism
Organism: an organism or community that the file does not name
5 reactions.
The model file names no subsystems; reactions are grouped by the subsystem or pathway that their identifiers have in BiGG, VMH, KEGG or MetaCyc, so a group may be only a fragment of its pathway.

reaction | equation | compartment | EC | gene rule | PMID
ferredoxin-nitrate reductase | 2 H+ + 2 Reduced ferredoxin + Nitrate => H2O + 2 Oxidized ferredoxin + Nitric acid | cytosol | 1.7.7.2 | - | -
Ferredoxin-Nitrite Reductase | 8 H+ + 6 Reduced ferredoxin + Nitric acid => 2 H2O + Ammonium + 6 Oxidized ferredoxin | cytosol | 1.7.7.1 | - | -
Cyanate aminohydrolase | 3 H+ + Bicarbonate + Cyanate => 2 CO2 + Ammonium | cytosol | 4.2.1.104 | - | -
L-glutamate_ferredoxin oxidoreductase | 2 H+ + 2-Oxoglutarate + L-Glutamine + 2 Reduced ferredoxin => 2 L-Glutamate + 2 Oxidized ferredoxin | cytosol | 1.4.7.1 | - | -
glycine cleavage system, cytosol | NADH + CO2 + Ammonium + 5,10-Methylenetetrahydrofolate => NAD+ + 5,6,7,8-Tetrahydrofolate + Glycine | cytosol | 1.4.4.2, 1.8.1.4, 2.1.2.10 | - | -